Pyruvate metabolism in Kosakonia sacchari SP1
Subsystem of KBase model GCF_000300455.3, a genome-scale metabolic model of Kosakonia sacchari SP1. It holds 15 reactions and 22 genes.
The model file names no subsystems; reactions are grouped by the subsystem or pathway that their identifiers have in BiGG, VMH, KEGG or MetaCyc, so a group may be only a fragment of its pathway.

1. (S)-lactaldehyde:NAD+ oxidoreductase (rxn01053_c0), EC 1.2.1.-, 1.2.1.21, 1.2.1.22
   H2O + NAD + L-Lactaldehyde <=> NADH + 2 H+ + L-Lactate  (cytosol)
   Genes: fucO or aldA

2. (S)-Lactate:ferricytochrome-c 2-oxidoreductase (rxn00145_c0), EC 1.1.2.3
   2 Cytochrome c3+ + L-Lactate <=> Pyruvate + 2 H+ + 2 Cytochrome c2+  (cytosol)
   Genes: lldD and C813_RS35145

3. Pyruvate:oxygen 2-oxidoreductase (phosphorylating) (rxn00152_c0), EC 1.2.3.3
   O2 + Phosphate + Pyruvate + H+ => CO2 + H2O2 + Acetylphosphate  (cytosol)
   Genes: C813_RS34735

4. Acetyl phosphate phosphohydrolase (rxn00227_c0), EC 3.6.1.7
   H2O + Acetylphosphate => Phosphate + Acetate + H+  (cytosol)
   Genes: yccX

5. (R)-Lactate:ferricytochrome-c 2-oxidoreductase (rxn00146_c0), EC 1.1.2.4
   2 Cytochrome c3+ + D-Lactate <=> Pyruvate + 2 H+ + 2 Cytochrome c2+  (cytosol)
   Genes: dld and C813_RS33970

6. ATP:pyruvate,water phosphotransferase (rxn00147_c0), EC 2.7.9.2
   H2O + ATP + Pyruvate => Phosphate + AMP + Phosphoenolpyruvate + 3 H+  (cytosol)
   Genes: ppsA

7. phosphate:oxaloacetate carboxy-lyase (adding phosphate;phosphoenolpyruvate-forming) (rxn00251_c0), EC 4.1.1.31
   Phosphate + Oxaloacetate + H+ <=> H2O + CO2 + Phosphoenolpyruvate  (cytosol)
   Genes: ppc

8. (R)-Lactate:NAD+ oxidoreductase (rxn00500_c0), EC 1.1.1.28
   NAD + D-Lactate <=> NADH + Pyruvate + H+  (cytosol)
   Genes: dld and C813_RS33970

9. Acetyl-CoA:formate C-acetyltransferase (rxn00157_c0), EC 2.3.1.54
   Acetyl-CoA + Formate <=> CoA + Pyruvate  (cytosol)
   Genes: (grcA and C813_RS38525 and pflB) or (C813_RS38520 and pflA)

10. (R)-S-Lactoylglutathione hydrolase (rxn01274_c0), EC 3.1.2.6
   H2O + (R)-S-Lactoylglutathione => GSH + H+ + D-Lactate  (cytosol)
   Genes: gloB

11. (R)-S-Lactoylglutathione methylglyoxal-lyase (isomerizing) (rxn01834_c0), EC 4.4.1.5
   (R)-S-Lactoylglutathione <=> GSH + 2-Oxopropanal  (cytosol)
   Genes: gloA and C813_RS27660

12. acetyl-CoA:glyoxylate C-acetyltransferase (thioester-hydrolysing, carboxymethyl-forming) (rxn00330_c0), EC 2.3.3.9, 4.1.3.2
   H2O + Acetyl-CoA + Glyoxalate => CoA + H+ + L-Malate  (cytosol)
   Genes: aceB

13. (S)-Malate:(acceptor) oxidoreductase (rxn00935_c0), EC 1.1.5.4
   FAD + H+ + L-Malate <=> Oxaloacetate + FADH2  (cytosol)
   Genes: mqo and mqo

14. (S)-malate:NAD+ oxidoreductase (decarboxylating) (rxn00159_c0), EC 1.1.1.38, 1.1.1.39
   NAD + L-Malate => NADH + CO2 + Pyruvate  (cytosol)
   Genes: C813_RS34630

15. (S)-Malate:NADP+ oxidoreductase(oxaloacetate-decarboxylating) (rxn00161_c0), EC 1.1.1.40
   NADP + L-Malate => NADPH + CO2 + Pyruvate  (cytosol)
   Genes: maeB